Reactions with no subsystem in Enterobacter sp. 638 (part 1 of 3)
Subsystem of Enterobacter_3 (cgj-tang/MAMBO_MCMC_run), a genome-scale metabolic model of Enterobacter sp. 638. It holds 432 reactions and 298 genes.

1. N-Acyl-L-aspartate amidohydrolase, EC 3.5.1.15
   H2O + N-Acyl-L-aspartate ⇌ L-Aspartate + Carboxylic acid  (cytosol_0)
   Genes: fig|399742.10.peg.1819

2. aminopeptidase, EC 3.4.13.18
   H2O + gly-asp-L ⇌ Glycine + L-Aspartate  (cytosol_0)
   Genes: ((fig|399742.10.peg.838) or (fig|399742.10.peg.1639)) or ((fig|399742.10.peg.3808) or (fig|399742.10.peg.3131)) or (fig|399742.10.peg.1587) or (fig|399742.10.peg.1459) or (fig|399742.10.peg.3171) or (fig|399742.10.peg.1459)

3. Gly-Phe aminopeptidase, EC 3.4.11.2
   H2O + Gly-Phe ⇌ Glycine + L-Phenylalanine  (cytosol_0)
   Genes: ((fig|399742.10.peg.1639) or (fig|399742.10.peg.838)) or ((fig|399742.10.peg.3131) or (fig|399742.10.peg.3808)) or (fig|399742.10.peg.1587) or (fig|399742.10.peg.1459) or (fig|399742.10.peg.3171) or (fig|399742.10.peg.1459)

4. aminopeptidase, EC 3.4.13.18
   H2O + L-alanylglycine ⇌ Glycine + L-Alanine  (cytosol_0)
   Genes: ((fig|399742.10.peg.1639) or (fig|399742.10.peg.838)) or ((fig|399742.10.peg.3808) or (fig|399742.10.peg.3131)) or (fig|399742.10.peg.1587) or (fig|399742.10.peg.1459) or (fig|399742.10.peg.3171) or (fig|399742.10.peg.1459)

5. Gly-Try aminopeptidase, EC 3.4.11.2
   H2O + Gly-Tyr ⇌ Glycine + L-Tyrosine  (cytosol_0)
   Genes: ((fig|399742.10.peg.838) or (fig|399742.10.peg.1639)) or ((fig|399742.10.peg.3131) or (fig|399742.10.peg.3808)) or (fig|399742.10.peg.1587) or (fig|399742.10.peg.1459) or (fig|399742.10.peg.3171) or (fig|399742.10.peg.1459)

6. aminopeptidase, EC 3.4.13.18
   H2O + Gly-Gln ⇌ Glycine + L-Glutamine  (cytosol_0)
   Genes: ((fig|399742.10.peg.838) or (fig|399742.10.peg.1639)) or ((fig|399742.10.peg.3131) or (fig|399742.10.peg.3808)) or (fig|399742.10.peg.1587) or (fig|399742.10.peg.1459) or (fig|399742.10.peg.3171) or (fig|399742.10.peg.1459)

7. Gly-Cys aminopeptidase, EC 3.4.11.2
   H2O + Gly-Cys ⇌ Glycine + L-Cysteine  (cytosol_0)
   Genes: ((fig|399742.10.peg.838) or (fig|399742.10.peg.1639)) or ((fig|399742.10.peg.3808) or (fig|399742.10.peg.3131)) or (fig|399742.10.peg.1587) or (fig|399742.10.peg.1459) or (fig|399742.10.peg.3171) or (fig|399742.10.peg.1459)

8. methionyl aminopeptidase
   H2O + gly-glu-L ⇌ L-Glutamate + Glycine  (cytosol_0)
   Genes: ((fig|399742.10.peg.838) or (fig|399742.10.peg.1639)) or ((fig|399742.10.peg.3808) or (fig|399742.10.peg.3131)) or (fig|399742.10.peg.1587) or (fig|399742.10.peg.1459) or (fig|399742.10.peg.3171) or (fig|399742.10.peg.1459)

9. 10-Formyltetrahydrofolate:L-glutamate ligase (ADP-forming), EC 6.3.2.12, 6.3.2.17
   ATP + L-Glutamate + 10-Formyltetrahydrofolate → ADP + Phosphate + H+ + 10-Formyl-THF-L-glutamate  (cytosol_0)
   Genes: (fig|399742.10.peg.3014) and (fig|399742.10.peg.3014)

10. methionyl aminopeptidase
   H2O + ala-L-glu-L ⇌ L-Glutamate + L-Alanine  (cytosol_0)
   Genes: ((fig|399742.10.peg.838) or (fig|399742.10.peg.1639)) or ((fig|399742.10.peg.3808) or (fig|399742.10.peg.3131)) or (fig|399742.10.peg.1587) or (fig|399742.10.peg.1459) or (fig|399742.10.peg.3171) or (fig|399742.10.peg.1459)

11. 4-Hydroxy-L-glutamate:2-oxoglutarate aminotransferase, EC 2.6.1.23
   2-Oxoglutarate + 4-Hydroxy-L-glutamate ⇌ L-Glutamate + 4-Hydroxy-2-oxoglutarate  (cytosol_0)
   Genes: (fig|399742.10.peg.1582) or (fig|399742.10.peg.2117) or (fig|399742.10.peg.1074) or (fig|399742.10.peg.624) or (fig|399742.10.peg.1241)

12. gamma glutamyltranspeptidase family protein, EC 2.3.2.2
   L-Glutamate + H+ + L-3-Cyanoalanine → H2O + CO2 + gamma-Glutamyl-3-aminopropiononitrile  (cytosol_0)
   Genes: (fig|399742.10.peg.4012) or (fig|399742.10.peg.889)

13. ATP:L-glutamate 1-phosphotransferase, EC 2.7.2.13
   ATP + L-Glutamate + H+ ⇌ ADP + L-Glutamyl 1-phosphate  (cytosol_0)
   Genes: fig|399742.10.peg.3499

14. GramNegativeBiomass auto biomass
   35.5403 H2O + 40.1102 ATP + 0.00309647 NAD + 0.00309647 NADP + 0.00309647 CoA + 0.00309647 FAD + 0.00309647 Pyridoxal phosphate + 0.00309647 S-Adenosyl-L-methionine + 0.219088 L-Glutamate + 0.00309647 Heme + 0.00309647 Mn2+ + 0.50987 Glycine + 0.00309647 Zn2+ + 0.427934 L-Alanine + 0.135407 GTP + 0.285438 L-Lysine + 0.200831 L-Aspartate + 0.00309647 GSH + 0.00309647 Sulfate + 0.246697 L-Arginine + 0.0841036 CTP + 0.219088 L-Glutamine + 0.179456 L-Serine + 0.00309647 TPP + 0.00309647 Cu2+ + 0.127801 L-Methionine + 0.0908319 UTP + 0.00309647 Ca2+ + 0.0472019 L-Tryptophan + 0.154519 L-Phenylalanine + 0.120677 L-Tyrosine + 0.0761465 L-Cysteine + 0.00309647 Tetrahydrofolate + 0.00309647 Cl- + 0.375389 L-Leucine + 0.015091 dATP + 0.00309647 Putrescine + 0.0792636 L-Histidine + 0.184355 L-Proline + 0.200831 L-Asparagine + 0.00309647 Co2+ + 0.352233 L-Valine + 0.211073 L-Threonine + 0.00309647 Calomide + 0.00309647 10-Formyltetrahydrofolate + 0.00309647 K+ + 0.00309647 Riboflavin + 0.0169494 dGTP + 0.00309647 Mg + 0.00309647 Spermidine + 0.241799 L-Isoleucine + 0.00309647 5-Methyltetrahydrofolate + 0.0169494 dCTP + 0.015091 TTP + 0.00309647 Siroheme + 0.0250106 Bactoprenyl diphosphate + 0.00309647 Fe2+ + 0.00309647 fe3 + 0.00309647 ACP + 0.00309647 2-Demethylmenaquinone 8 + 0.0250106 core oligosaccharide lipid A + 0.00309647 Menaquinone 8 + 0.010648 phosphatidylethanolamine dioctadecanoyl + 0.010648 Phosphatidylglycerol dioctadecanoyl + 0.00309647 Ubiquinone-8 + 0.0250106 Peptidoglycan polymer (n subunits) + 0.010648 Diisoheptadecanoylphosphatidylethanolamine + 0.010648 Dianteisoheptadecanoylphosphatidylethanolamine + 0.010648 Diisoheptadecanoylphosphatidylglycerol + 0.010648 Dianteisoheptadecanoylphosphatidylglycerol + 0.010648 Stearoylcardiolipin (B. subtilis) + 0.010648 Isoheptadecanoylcardiolipin (B. subtilis) + 0.010648 Anteisoheptadecanoylcardiolipin (B. subtilis) + Protein biosynthesis + DNA replication + RNA transcription → 40 ADP + 39.9969 Phosphate + 0.484599 PPi + 40 H+ + 0.00309647 Dimethylbenzimidazole + 0.00309647 Cobinamide + Biomass + 0.00309647 apo-ACP + 0.0250106 Peptidoglycan polymer (n-1 subunits)  (cytosol_0)

15. Peptidoglycan subunit synthesis
   Undecaprenyl-diphospho-N-acetylmuramoyl--N-acetylglucosamine-L-ala-D-glu-meso-2-6-diaminopimeloyl-D-ala-D-ala + Peptidoglycan polymer (n-1 subunits) ⇌ Bactoprenyl diphosphate + Peptidoglycan polymer (n subunits)  (cytosol_0)
   Genes: (fig|399742.10.peg.821) or (fig|399742.10.peg.3970)

16. methionyl aminopeptidase
   H2O + ala-L-Thr-L ⇌ L-Alanine + L-Threonine  (cytosol_0)
   Genes: ((fig|399742.10.peg.838) or (fig|399742.10.peg.1639)) or ((fig|399742.10.peg.3131) or (fig|399742.10.peg.3808)) or (fig|399742.10.peg.1587) or (fig|399742.10.peg.1459) or (fig|399742.10.peg.3171) or (fig|399742.10.peg.1459)

17. aminopeptidase, EC 3.4.13.18
   H2O + Ala-Gln ⇌ L-Alanine + L-Glutamine  (cytosol_0)
   Genes: ((fig|399742.10.peg.1639) or (fig|399742.10.peg.838)) or ((fig|399742.10.peg.3808) or (fig|399742.10.peg.3131)) or (fig|399742.10.peg.1587) or (fig|399742.10.peg.1459) or (fig|399742.10.peg.3171) or (fig|399742.10.peg.1459)

18. aminopeptidase, EC 3.4.13.18
   H2O + ala-L-asp-L ⇌ L-Alanine + L-Aspartate  (cytosol_0)
   Genes: ((fig|399742.10.peg.838) or (fig|399742.10.peg.1639)) or ((fig|399742.10.peg.3808) or (fig|399742.10.peg.3131)) or (fig|399742.10.peg.1587) or (fig|399742.10.peg.1459) or (fig|399742.10.peg.3171) or (fig|399742.10.peg.1459)

19. aminopeptidase, EC 3.4.13.18
   H2O + Ala-His ⇌ L-Alanine + L-Histidine  (cytosol_0)
   Genes: ((fig|399742.10.peg.838) or (fig|399742.10.peg.1639)) or ((fig|399742.10.peg.3131) or (fig|399742.10.peg.3808)) or (fig|399742.10.peg.1587) or (fig|399742.10.peg.1459) or (fig|399742.10.peg.3171) or (fig|399742.10.peg.1459)

20. methionyl aminopeptidase
   H2O + H+ + met-L-ala-L ⇌ L-Alanine + L-Methionine  (cytosol_0)
   Genes: ((fig|399742.10.peg.1639) or (fig|399742.10.peg.838)) or ((fig|399742.10.peg.3808) or (fig|399742.10.peg.3131)) or (fig|399742.10.peg.1587) or (fig|399742.10.peg.1459) or (fig|399742.10.peg.3171) or (fig|399742.10.peg.1459)

21. aminopeptidase, EC 3.4.13.18
   H2O + Gly-Met ⇌ Glycine + L-Methionine  (cytosol_0)
   Genes: ((fig|399742.10.peg.838) or (fig|399742.10.peg.1639)) or ((fig|399742.10.peg.3808) or (fig|399742.10.peg.3131)) or (fig|399742.10.peg.1587) or (fig|399742.10.peg.1459) or (fig|399742.10.peg.3171) or (fig|399742.10.peg.1459)

22. Gly-Leu aminopeptidase, EC 3.4.11.2
   H2O + Gly-Leu ⇌ Glycine + L-Leucine  (cytosol_0)
   Genes: ((fig|399742.10.peg.838) or (fig|399742.10.peg.1639)) or ((fig|399742.10.peg.3131) or (fig|399742.10.peg.3808)) or (fig|399742.10.peg.1587) or (fig|399742.10.peg.1459) or (fig|399742.10.peg.3171) or (fig|399742.10.peg.1459)

23. Glycodeoxycholate amidohydrolase, EC 3.5.1.24
   H2O + Glycodeoxycholate ⇌ Glycine + Deoxycholate  (cytosol_0)
   Genes: (fig|399742.10.peg.1518) or (fig|399742.10.peg.3103) or (fig|399742.10.peg.480) or (fig|399742.10.peg.3419)

24. methionyl aminopeptidase
   H2O + gly-asn-L ⇌ Glycine + L-Asparagine  (cytosol_0)
   Genes: ((fig|399742.10.peg.1639) or (fig|399742.10.peg.838)) or ((fig|399742.10.peg.3131) or (fig|399742.10.peg.3808)) or (fig|399742.10.peg.1587) or (fig|399742.10.peg.1459) or (fig|399742.10.peg.3171) or (fig|399742.10.peg.1459)

25. L-Aspartate:ammonia ligase (ADP-forming), EC 6.3.1.4
   ATP + NH3 + L-Aspartate ⇌ ADP + Phosphate + H+ + L-Asparagine  (cytosol_0)
   Genes: fig|399742.10.peg.3555

26. Taurodeoxycholate amidohydrolase, EC 3.5.1.24
   H2O + Taurodeoxycholate ⇌ Taurine + Deoxycholate  (cytosol_0)
   Genes: (fig|399742.10.peg.3419) or (fig|399742.10.peg.1518) or (fig|399742.10.peg.3103) or (fig|399742.10.peg.480)

27. FMN-dependent monooxygenase (taurine), EC 1.14.14.5
   O2 + Taurine + FMNH2 → H2O + FMN + H+ + Sulfite + Aminoacetaldehyde  (cytosol_0)
   Genes: fig|399742.10.peg.1590

28. L-Histidinol:NAD+ oxidoreductase, EC 1.1.1.23
   H2O + 2 NAD + L-Histidinol ⇌ 2 NADH + 3 H+ + L-Histidine  (cytosol_0)
   Genes: fig|399742.10.peg.2780

29. thiazole phosphate synthesis
   ATP + L-Tyrosine + L-Cysteine + 1-deoxy-D-xylulose5-phosphate → H2O + CO2 + PPi + AMP + L-Alanine + 2 H+ + 4-Methyl-5--2-phosphoethyl-thiazole + 4-Hydroxy-benzylalcohol  (cytosol_0)
   Genes: unknown genes and (fig|399742.10.peg.332) and unknown genes

30. O-Succinyl-L-homoserine succinate-lyase (adding cysteine), EC 2.5.1.48
   Succinate + H+ + Cystathionine ⇌ L-Cysteine + O-Succinyl-L-homoserine  (cytosol_0)
   Genes: fig|399742.10.peg.4200

31. O-Acylcarnitine acylhydrolase, EC 3.1.1.28
   H2O + O-Acylcarnitine ⇌ Carboxylic acid + H+ + Carnitine  (cytosol_0)
   Genes: fig|399742.10.peg.1394

32. rxn07056, EC 3.5.1.1, 3.5.1.12, 3.5.1.19
   H2O + Amide ⇌ NH3 + Carboxylic acid  (cytosol_0)
   Genes: fig|399742.10.peg.4194

33. Biotin synthase, EC 2.8.1.6
   S-Adenosyl-L-methionine + S + Dethiobiotin → L-Methionine + H+ + BIOT + 5'-Deoxyadenosine  (cytosol_0)
   Genes: fig|399742.10.peg.1402

34. Biotin sulfoxide reductase
   NADH + H+ + d-biotin d-sulfoxide ⇌ H2O + NAD + BIOT  (cytosol_0)
   Genes: fig|399742.10.peg.298

35. Biotin-amide amidohydrolase, EC 3.5.1.12
   H2O + Biotin amide ⇌ NH3 + BIOT  (cytosol_0)
   Genes: fig|399742.10.peg.4194

36. FACOAL160(ISO), EC 6.2.1.3
   ATP + CoA + fa6 → PPi + AMP + fa6coa  (cytosol_0)
   Genes: (fig|399742.10.peg.2661) or (fig|399742.10.peg.2519)

37. isohexadecanoyl-glycerol-3-phosphate O-acyltransferase, EC 2.3.1.15
   Glycerol-3-phosphate + fa6coa → CoA + 1-isohexadecanoyl-sn-glycerol 3-phosphate  (cytosol_0)
   Genes: fig|399742.10.peg.371

38. 14-methyl-pentadecanoyl-ACP:[acyl-carrier-protein] transferase, EC 2.3.1.0
   CoA + 2 H+ + 14-methyl-pentadecanoyl-ACP ⇌ fa6coa + ACP  (cytosol_0)
   Genes: (fig|399742.10.peg.3933) or (fig|399742.10.peg.1747)

39. Acyl carrier protein acetyltransferase
   CoA + Myristoyl-ACP ⇌ Myristoyl-CoA + ACP  (cytosol_0)
   Genes: (fig|399742.10.peg.3933) or (fig|399742.10.peg.1747)

40. myristoyl-glycerol-3-phosphate O-acyltransferase, EC 2.3.1.15
   Glycerol-3-phosphate + Myristoyl-CoA → CoA + 1-tetradecanoyl-sn-glycerol 3-phosphate  (cytosol_0)
   Genes: fig|399742.10.peg.371

41. Lysophospholipase L1 (2-acylglycerophosphotidate, n-C14:0) (periplasm), EC 3.1.1.5
   H2O + 1-tetradecanoyl-sn-glycerol 3-phosphate ⇌ H+ + Glycerol-3-phosphate + Myristic acid  (cytosol_0)
   Genes: (fig|399742.10.peg.2049) or (fig|399742.10.peg.4135)

42. isopentadecanoyl-CDPdiacylglycerol:sn-glycerol-3-phosphate 3-phosphatidyltransferase, EC 2.7.8.5
   Glycerol-3-phosphate + CDP-1,2-diisopentadecanoylglycerol ⇌ CMP + Diisopentadecanoylphosphatidylglycerophosphate  (cytosol_0)
   Genes: fig|399742.10.peg.2647

43. isopentadecanoyl-Phosphatidylglycerophosphate phosphohydrolase, EC 3.1.3.27
   H2O + Diisopentadecanoylphosphatidylglycerophosphate → Phosphate + H+ + Diisopentadecanoylphosphatidylglycerol  (cytosol_0)
   Genes: fig|399742.10.peg.2343

44. isopentadecanoyl-cardiolipin synthase
   2 Diisopentadecanoylphosphatidylglycerol ⇌ Glycerol + Isopentadecanoylcardiolipin (B. subtilis)  (cytosol_0)
   Genes: (fig|399742.10.peg.2437) or (fig|399742.10.peg.1417)

45. stearoyl-cardiolipin synthase
   2 Phosphatidylglycerol dioctadecanoyl ⇌ Glycerol + Stearoylcardiolipin (B. subtilis)  (cytosol_0)
   Genes: (fig|399742.10.peg.2437) or (fig|399742.10.peg.1417)

46. isoheptadecanoyl-cardiolipin synthase
   2 Diisoheptadecanoylphosphatidylglycerol ⇌ Glycerol + Isoheptadecanoylcardiolipin (B. subtilis)  (cytosol_0)
   Genes: (fig|399742.10.peg.2437) or (fig|399742.10.peg.1417)

47. anteisoheptadecanoyl-cardiolipin synthase
   2 Dianteisoheptadecanoylphosphatidylglycerol ⇌ Glycerol + Anteisoheptadecanoylcardiolipin (B. subtilis)  (cytosol_0)
   Genes: (fig|399742.10.peg.1417) or (fig|399742.10.peg.2437)

48. myristoyl-cardiolipin synthase
   2 Phosphatidylglycerol ditetradecanoyl ⇌ Glycerol + Myristoylcardiolipin (B. subtilis)  (cytosol_0)
   Genes: (fig|399742.10.peg.1417) or (fig|399742.10.peg.2437)

49. isohexadecanoyl-cardiolipin synthase
   2 Diisohexadecanoylphosphatidylglycerol ⇌ Glycerol + Isohexadecanoylcardiolipin (B. subtilis)  (cytosol_0)
   Genes: (fig|399742.10.peg.1417) or (fig|399742.10.peg.2437)

50. palmitoyl-cardiolipin synthase
   2 Phosphatidylglycerol dihexadecanoyl ⇌ Glycerol + Palmitoylcardiolipin (B. subtilis)  (cytosol_0)
   Genes: (fig|399742.10.peg.2437) or (fig|399742.10.peg.1417)

51. isotetradecanoyl-cardiolipin synthase
   2 Diisotetradecanoylphosphatidylglycerol ⇌ Glycerol + Isotetradecanoylcardiolipin (B. subtilis)  (cytosol_0)
   Genes: (fig|399742.10.peg.1417) or (fig|399742.10.peg.2437)

52. anteisopentadecanoyl-cardiolipin synthase
   2 Dianteisopentadecanoylphosphatidylglycerol ⇌ Glycerol + Anteisopentadecanoylcardiolipin (B. subtilis)  (cytosol_0)
   Genes: (fig|399742.10.peg.1417) or (fig|399742.10.peg.2437)

53. anteisopentadecanoyl-glycerol-3-phosphate O-acyltransferase, EC 2.3.1.15
   Glycerol-3-phosphate + fa4coa → CoA + 1-anteisopentadecanoyl-sn-glycerol 3-phosphate  (cytosol_0)
   Genes: fig|399742.10.peg.371

54. isoheptadecanoyl-glycerol-3-phosphate O-acyltransferase, EC 2.3.1.15
   Glycerol-3-phosphate + fa11coa → CoA + 1-isoheptadecanoyl-sn-glycerol 3-phosphate  (cytosol_0)
   Genes: fig|399742.10.peg.371

55. isoheptadecanoyl-1-acylglycerol-3-phosphate O-acyltransferase, EC 2.3.1.51
   fa11coa + 1-isoheptadecanoyl-sn-glycerol 3-phosphate → CoA + H+ + 1,2-diisoheptadecanoyl-sn-glycerol 3-phosphate  (cytosol_0)
   Genes: unknown gene

56. isoheptadecanoyl-Diacylglycerol kinase, EC 2.7.1.107
   ATP + 1,2-Diisoheptadecanoyl-sn-glycerol ⇌ ADP + 1,2-diisoheptadecanoyl-sn-glycerol 3-phosphate  (cytosol_0)
   Genes: fig|399742.10.peg.372

57. isoheptadecanoyl-phosphatidate cytidylyltransferase, EC 2.7.7.41
   CTP + 1,2-diisoheptadecanoyl-sn-glycerol 3-phosphate ⇌ PPi + H+ + CDP-1,2-diisoheptadecanoylglycerol  (cytosol_0)
   Genes: fig|399742.10.peg.846

58. isoheptadecanoyl-CDPdiacylglycerol-serine O-phosphatidyltransferase, EC 2.7.8.8
   L-Serine + CDP-1,2-diisoheptadecanoylglycerol → CMP + 2 H+ + Diisoheptadecanoylphosphatidylserine  (cytosol_0)
   Genes: fig|399742.10.peg.3222

59. isoheptadecanoyl-phosphatidylserine decarboxylase, EC 4.1.1.65
   2 H+ + Diisoheptadecanoylphosphatidylserine ⇌ CO2 + Diisoheptadecanoylphosphatidylethanolamine  (cytosol_0)
   Genes: fig|399742.10.peg.474

60. isoheptadecanoyl-CDPdiacylglycerol:sn-glycerol-3-phosphate 3-phosphatidyltransferase, EC 2.7.8.5
   Glycerol-3-phosphate + CDP-1,2-diisoheptadecanoylglycerol ⇌ CMP + Diisoheptadecanoylphosphatidylglycerophosphate  (cytosol_0)
   Genes: fig|399742.10.peg.2647

61. isoheptadecanoyl-Phosphatidylglycerophosphate phosphohydrolase, EC 3.1.3.27
   H2O + Diisoheptadecanoylphosphatidylglycerophosphate → Phosphate + H+ + Diisoheptadecanoylphosphatidylglycerol  (cytosol_0)
   Genes: fig|399742.10.peg.2343

62. Lysophospholipase L2 (2-acylglycerophosphotidate, n-C12:0), EC 3.1.1.5
   H2O + 2-dodecanoyl-sn-glycerol 3-phosphate ⇌ 2 H+ + Glycerol-3-phosphate + ddca  (cytosol_0)
   Genes: (fig|399742.10.peg.2049) or (fig|399742.10.peg.4135)

63. Lysophospholipase L1 (2-acylglycerophosphotidate, n-C12:0) (periplasm), EC 3.1.1.5
   H2O + 1-dodecanoyl-sn-glycerol 3-phosphate ⇌ H+ + Glycerol-3-phosphate + ddca  (cytosol_0)
   Genes: (fig|399742.10.peg.2049) or (fig|399742.10.peg.4135)

64. Lysophospholipase L2 (2-acylglycerophosphotidate, n-C18:1), EC 3.1.1.5
   H2O + 2-octadec-11-enoyl-sn-glycerol 3-phosphate ⇌ 2 H+ + Glycerol-3-phosphate + octadecenoate  (cytosol_0)
   Genes: (fig|399742.10.peg.2049) or (fig|399742.10.peg.4135)

65. Lysophospholipase L1 (2-acylglycerophosphotidate, n-C18:1) (periplasm), EC 3.1.1.5
   H2O + 1-octadec-11-enoyl-sn-glycerol 3-phosphate ⇌ 2 H+ + Glycerol-3-phosphate + octadecenoate  (cytosol_0)
   Genes: (fig|399742.10.peg.2049) or (fig|399742.10.peg.4135)

66. anteisopentadecanoyl-CDPdiacylglycerol:sn-glycerol-3-phosphate 3-phosphatidyltransferase, EC 2.7.8.5
   Glycerol-3-phosphate + CDP-1,2-dianteisopentadecanoylglycerol ⇌ CMP + Dianteisopentadecanoylphosphatidylglycerophosphate  (cytosol_0)
   Genes: fig|399742.10.peg.2647

67. anteisopentadecanoyl-Phosphatidylglycerophosphate phosphohydrolase, EC 3.1.3.27
   H2O + Dianteisopentadecanoylphosphatidylglycerophosphate → Phosphate + H+ + Dianteisopentadecanoylphosphatidylglycerol  (cytosol_0)
   Genes: fig|399742.10.peg.2343

68. Lysophospholipase L1 (2-acylglycerophosphotidate, n-C16:0) (periplasm), EC 3.1.1.5
   H2O + 1-hexadecanoyl-sn-glycerol 3-phosphate ⇌ 2 H+ + Glycerol-3-phosphate + Palmitate  (cytosol_0)
   Genes: (fig|399742.10.peg.2049) or (fig|399742.10.peg.4135)

69. glycerol-3-phosphate acyltransferase (C18:0), EC 2.3.1.15
   H+ + Glycerol-3-phosphate + Octadecanoyl-ACP → ACP + 1-octadecanoyl-sn-glycerol 3-phosphate  (cytosol_0)
   Genes: fig|399742.10.peg.371

70. stearyl-ACP:[acyl-carrier-protein] transferase, EC 2.3.1.3
   CoA + H+ + Octodecanoyl-ACP ⇌ strcoa + ACP  (cytosol_0)
   Genes: (fig|399742.10.peg.3933) or (fig|399742.10.peg.1747)

71. 13-methyl-tetra-decanoyl-ACP:[acyl-carrier-protein] transferase, EC 2.3.1.0
   CoA + 2 H+ + 13-methyl-tetra-decanoyl-ACP ⇌ fa3coa + ACP  (cytosol_0)
   Genes: (fig|399742.10.peg.1747) or (fig|399742.10.peg.3933)

72. isopentadecanoyl-glycerol-3-phosphate O-acyltransferase, EC 2.3.1.15
   Glycerol-3-phosphate + fa3coa → CoA + 1-isopentadecanoyl-sn-glycerol 3-phosphate  (cytosol_0)
   Genes: fig|399742.10.peg.371

73. 2-methylbutanoyl-CoA:[acyl-carrier-protein] transferase, EC 2.3.1.0
   2-Methylbutyryl-CoA + ACP ⇌ CoA + H+ + 2-methylbutyryl-ACP  (cytosol_0)
   Genes: (fig|399742.10.peg.1747) or (fig|399742.10.peg.3933)

74. 4-methyl-3-oxo-hexanoyl-ACP:malonyl-[acyl-carrier-protein] C-acyltransferase (decarboxylating), EC 2.3.1.0
   Malonyl-acyl-carrierprotein- + 2-methylbutyryl-ACP → CO2 + ACP + 4-methyl-3-oxo-hexanoyl-ACP  (cytosol_0)
   Genes: (fig|399742.10.peg.1746) and (fig|399742.10.peg.1750)

75. 2-methylpropionyl-CoA:[acyl-carrier-protein] transferase, EC 2.3.1.0
   Isobutyryl-CoA + ACP ⇌ CoA + H+ + isobutyryl-ACP  (cytosol_0)
   Genes: (fig|399742.10.peg.1747) or (fig|399742.10.peg.3933)

76. 2-methylpropionyl-ACP:malonyl-[acyl-carrier-protein] C-acyltransferase (decarboxylating), EC 2.3.1.0
   Malonyl-acyl-carrierprotein- + isobutyryl-ACP → CO2 + ACP + 4-methyl-3-oxo-pentanoyl-ACP  (cytosol_0)
   Genes: (fig|399742.10.peg.1746) and (fig|399742.10.peg.1750)

77. 14-methyl-hexa-decanoyl-ACP:[acyl-carrier-protein] transferase, EC 2.3.1.0
   CoA + 2 H+ + 14-methyl-hexa-decanoyl-ACP ⇌ fa12coa + ACP  (cytosol_0)
   Genes: (fig|399742.10.peg.1747) or (fig|399742.10.peg.3933)

78. anteisoheptadecanoyl-glycerol-3-phosphate O-acyltransferase, EC 2.3.1.15
   Glycerol-3-phosphate + fa12coa → CoA + 1-anteisoheptadecanoyl-sn-glycerol 3-phosphate  (cytosol_0)
   Genes: fig|399742.10.peg.371

79. anteisoheptadecanoyl-1-acylglycerol-3-phosphate O-acyltransferase, EC 2.3.1.51
   fa12coa + 1-anteisoheptadecanoyl-sn-glycerol 3-phosphate → CoA + H+ + 1,2-dianteisoheptadecanoyl-sn-glycerol 3-phosphate  (cytosol_0)
   Genes: unknown gene

80. anteisoheptadecanoyl-Diacylglycerol kinase, EC 2.7.1.107
   ATP + 1,2-Dianteisoheptadecanoyl-sn-glycerol ⇌ ADP + 1,2-dianteisoheptadecanoyl-sn-glycerol 3-phosphate  (cytosol_0)
   Genes: fig|399742.10.peg.372

81. anteisoheptadecanoyl-phosphatidate cytidylyltransferase, EC 2.7.7.41
   CTP + 1,2-dianteisoheptadecanoyl-sn-glycerol 3-phosphate ⇌ PPi + H+ + CDP-1,2-dianteisoheptadecanoylglycerol  (cytosol_0)
   Genes: fig|399742.10.peg.846

82. anteisoheptadecanoyl-CDPdiacylglycerol-serine O-phosphatidyltransferase, EC 2.7.8.8
   L-Serine + CDP-1,2-dianteisoheptadecanoylglycerol → CMP + 2 H+ + Dianteisoheptadecanoylphosphatidylserine  (cytosol_0)
   Genes: fig|399742.10.peg.3222

83. anteisoheptadecanoyl-phosphatidylserine decarboxylase, EC 4.1.1.65
   2 H+ + Dianteisoheptadecanoylphosphatidylserine ⇌ CO2 + Dianteisoheptadecanoylphosphatidylethanolamine  (cytosol_0)
   Genes: fig|399742.10.peg.474

84. anteisoheptadecanoyl-CDPdiacylglycerol:sn-glycerol-3-phosphate 3-phosphatidyltransferase, EC 2.7.8.5
   Glycerol-3-phosphate + CDP-1,2-dianteisoheptadecanoylglycerol ⇌ CMP + Dianteisoheptadecanoylphosphatidylglycerophosphate  (cytosol_0)
   Genes: fig|399742.10.peg.2647

85. anteisoheptadecanoyl-Phosphatidylglycerophosphate phosphohydrolase, EC 3.1.3.27
   H2O + Dianteisoheptadecanoylphosphatidylglycerophosphate → Phosphate + H+ + Dianteisoheptadecanoylphosphatidylglycerol  (cytosol_0)
   Genes: fig|399742.10.peg.2343

86. 12-methyl-tetra-decanoyl-ACP:[acyl-carrier-protein] transferase, EC 2.3.1.0
   CoA + 2 H+ + 12-methyl-tetra-decanoyl-ACP ⇌ fa4coa + ACP  (cytosol_0)
   Genes: (fig|399742.10.peg.3933) or (fig|399742.10.peg.1747)

87. 12-methyl-tridecanoyl-ACP:[acyl-carrier-protein] transferase, EC 2.3.1.0
   CoA + 2 H+ + 12-methyl-tridecanoyl-ACP ⇌ fa1coa + ACP  (cytosol_0)
   Genes: (fig|399742.10.peg.1747) or (fig|399742.10.peg.3933)

88. isotetradecanoyl-glycerol-3-phosphate O-acyltransferase, EC 2.3.1.15
   Glycerol-3-phosphate + fa1coa → CoA + 1-isotetradecanoyl-sn-glycerol 3-phosphate  (cytosol_0)
   Genes: fig|399742.10.peg.371

89. 15-methyl-hexa-decanoyl-ACP:[acyl-carrier-protein] transferase, EC 2.3.1.0
   CoA + 2 H+ + 15-methyl-hexa-decanoyl-ACP ⇌ fa11coa + ACP  (cytosol_0)
   Genes: (fig|399742.10.peg.3933) or (fig|399742.10.peg.1747)

90. 3-methylbutanoyl-CoA:[acyl-carrier-protein] transferase, EC 2.3.1.0
   Isovaleryl-CoA + ACP ⇌ CoA + H+ + isovaleryl-ACP  (cytosol_0)
   Genes: (fig|399742.10.peg.1747) or (fig|399742.10.peg.3933)

91. 3-methylbutanoyl-ACP:malonyl-[acyl-carrier-protein] C-acyltransferase (decarboxylating), EC 2.3.1.0
   Malonyl-acyl-carrierprotein- + isovaleryl-ACP → CO2 + ACP + 5-methyl-3-oxo-hexanoyl-ACP  (cytosol_0)
   Genes: (fig|399742.10.peg.1746) and (fig|399742.10.peg.1750)

92. fatty-acyl-ACP synthase (n-C14:0ACP), mitochondrial
   H2O + 2 NADP + CO2 + Myristoyl-ACP + ACP → 2 NADPH + 2 H+ + Dodecanoyl-ACP + Malonyl-acyl-carrierprotein-  (cytosol_0)
   Genes: unknown gene

93. glycerol-3-phosphate acyltransferase (C12:0), EC 2.3.1.15
   Glycerol-3-phosphate + Dodecanoyl-ACP → ACP + 1-dodecanoyl-sn-glycerol 3-phosphate  (cytosol_0)
   Genes: fig|399742.10.peg.371

94. 7-methyl-octanoyl-ACP:malonyl-[acyl-carrier-protein] C-acyltransferase (decarboxylating), EC 2.3.1.0
   Malonyl-acyl-carrierprotein- + 7-methyl-octanoyl-ACP → CO2 + ACP + 9-methyl-3-oxo-decanoyl-ACP  (cytosol_0)
   Genes: (fig|399742.10.peg.1750) and (fig|399742.10.peg.1746)

95. 9-methyl-3-oxo-decanoyl-ACP:NADP+ oxidoreductase, EC 1.1.1.0
   NADPH + H+ + 9-methyl-3-oxo-decanoyl-ACP ⇌ NADP + 9-methyl-3-hydroxy-decanoyl-ACP  (cytosol_0)
   Genes: (fig|399742.10.peg.405) or (fig|399742.10.peg.1748)

96. 9-methyl-3-hydroxy-decanoyl-ACP hydro-lyase, EC 4.2.1.0
   9-methyl-3-hydroxy-decanoyl-ACP → H2O + 9-methyl-trans-dec-2-enoyl-ACP  (cytosol_0)
   Genes: unknown gene

97. 9-methyl-trans-dec-2-enoyl-ACP:NAD+ oxidoreductase (A-specific), EC 1.3.1.0
   NADH + H+ + 9-methyl-trans-dec-2-enoyl-ACP → NAD + 9-methyl-decanoyl-ACP  (cytosol_0)
   Genes: fig|399742.10.peg.2331

98. 9-methyl-decanoyl-ACP:malonyl-[acyl-carrier-protein] C-acyltransferase (decarboxylating), EC 2.3.1.0
   Malonyl-acyl-carrierprotein- + 9-methyl-decanoyl-ACP → CO2 + ACP + 11-methyl-3-oxo-dodecanoyl-ACP  (cytosol_0)
   Genes: (fig|399742.10.peg.1750) and (fig|399742.10.peg.1746)

99. 11-methyl-3-oxo-dodecanoyl-ACP:NADP+ oxidoreductase, EC 1.1.1.0
   NADPH + H+ + 11-methyl-3-oxo-dodecanoyl-ACP ⇌ NADP + 11-methyl-3-hydroxy-dodecanoyl-ACP  (cytosol_0)
   Genes: (fig|399742.10.peg.405) or (fig|399742.10.peg.1748)

100. 11-methyl-3-hydroxy-dodecanoyl-ACP hydro-lyase, EC 4.2.1.0
   11-methyl-3-hydroxy-dodecanoyl-ACP → H2O + 11-methyl-trans-dodec-2-enoyl-ACP  (cytosol_0)
   Genes: unknown gene

101. 11-methyl-trans-dodec-2-enoyl-ACP:NAD+ oxidoreductase (A-specific), EC 1.3.1.0
   NADH + H+ + 11-methyl-trans-dodec-2-enoyl-ACP → NAD + 11-methyl-dodecanoyl-ACP  (cytosol_0)
   Genes: fig|399742.10.peg.2331

102. 11-methyl-dodecanoyl-ACP:malonyl-[acyl-carrier-protein] C-acyltransferase (decarboxylating), EC 2.3.1.0
   Malonyl-acyl-carrierprotein- + 11-methyl-dodecanoyl-ACP → CO2 + ACP + 13-methyl-3-oxo-tetra-decanoyl-ACP  (cytosol_0)
   Genes: (fig|399742.10.peg.1750) and (fig|399742.10.peg.1746)

103. 13-methyl-3-oxo-tetra-decanoyl-ACP:NADP+ oxidoreductase, EC 1.1.1.0
   NADPH + H+ + 13-methyl-3-oxo-tetra-decanoyl-ACP ⇌ NADP + 13-methyl-3-hydroxy-tetra-decanoyl-ACP  (cytosol_0)
   Genes: (fig|399742.10.peg.405) or (fig|399742.10.peg.1748)

104. 13-methyl-3-hydroxy-tetra-decanoyl-ACP hydro-lyase, EC 4.2.1.0
   13-methyl-3-hydroxy-tetra-decanoyl-ACP → H2O + 13-methyl-trans-tetra-dec-2-enoyl-ACP  (cytosol_0)
   Genes: unknown gene

105. 13-methyl-trans-tetra-dec-2-enoyl-ACP:NAD+ oxidoreductase (A-specific), EC 1.3.1.0
   NADH + H+ + 13-methyl-trans-tetra-dec-2-enoyl-ACP → NAD + 13-methyl-tetra-decanoyl-ACP  (cytosol_0)
   Genes: fig|399742.10.peg.2331

106. 13-methyl-tetra-decanoyl-ACP:malonyl-[acyl-carrier-protein] C-acyltransferase (decarboxylating), EC 2.3.1.0
   Malonyl-acyl-carrierprotein- + 13-methyl-tetra-decanoyl-ACP → CO2 + ACP + 15-methyl-3-oxo-hexa-decanoyl-ACP  (cytosol_0)
   Genes: (fig|399742.10.peg.1746) and (fig|399742.10.peg.1750)

107. 15-methyl-3-oxo-hexa-decanoyl-ACP:NADP+ oxidoreductase, EC 1.1.1.0
   NADPH + H+ + 15-methyl-3-oxo-hexa-decanoyl-ACP ⇌ NADP + 15-methyl-3-hydroxy-hexa-decanoyl-ACP  (cytosol_0)
   Genes: (fig|399742.10.peg.405) or (fig|399742.10.peg.1748)

108. 15-methyl-3-hydroxy-hexa-decanoyl-ACP hydro-lyase, EC 4.2.1.0
   15-methyl-3-hydroxy-hexa-decanoyl-ACP → H2O + 15-methyl-trans-hexa-dec-2-enoyl-ACP  (cytosol_0)
   Genes: unknown gene

109. 15-methyl-trans-hexa-dec-2-enoyl-ACP:NAD+ oxidoreductase (A-specific), EC 1.3.1.0
   NADH + H+ + 15-methyl-trans-hexa-dec-2-enoyl-ACP → NAD + 15-methyl-hexa-decanoyl-ACP  (cytosol_0)
   Genes: fig|399742.10.peg.2331

110. 6-methyl-octanoyl-ACP:malonyl-[acyl-carrier-protein] C-acyltransferase (decarboxylating), EC 2.3.1.0
   Malonyl-acyl-carrierprotein- + 6-methyl-octanoyl-ACP → CO2 + ACP + 8-methyl-3-oxo-decanoyl-ACP  (cytosol_0)
   Genes: (fig|399742.10.peg.1746) and (fig|399742.10.peg.1750)

111. 8-methyl-3-oxo-decanoyl-ACP:NADP+ oxidoreductase, EC 1.1.1.0
   NADPH + H+ + 8-methyl-3-oxo-decanoyl-ACP ⇌ NADP + 8-methyl-3-hydroxy-decanoyl-ACP  (cytosol_0)
   Genes: (fig|399742.10.peg.1748) or (fig|399742.10.peg.405)

112. 8-methyl-3-hydroxy-decanoyl-ACP hydro-lyase, EC 4.2.1.0
   8-methyl-3-hydroxy-decanoyl-ACP → H2O + 8-methyl-trans-dec-2-enoyl-ACP  (cytosol_0)
   Genes: unknown gene

113. 8-methyl-trans-dec-2-enoyl-ACP:NAD+ oxidoreductase (A-specific), EC 1.3.1.0
   NADH + H+ + 8-methyl-trans-dec-2-enoyl-ACP → NAD + 8-methyl-decanoyl-ACP  (cytosol_0)
   Genes: fig|399742.10.peg.2331

114. 8-methyl-decanoyl-ACP:malonyl-[acyl-carrier-protein] C-acyltransferase (decarboxylating), EC 2.3.1.0
   Malonyl-acyl-carrierprotein- + 8-methyl-decanoyl-ACP → CO2 + ACP + 10-methyl-3-oxo-dodecanoyl-ACP  (cytosol_0)
   Genes: (fig|399742.10.peg.1746) and (fig|399742.10.peg.1750)

115. 10-methyl-3-oxo-dodecanoyl-ACP:NADP+ oxidoreductase, EC 1.1.1.0
   NADPH + H+ + 10-methyl-3-oxo-dodecanoyl-ACP ⇌ NADP + 10-methyl-3-hydroxy-dodecanoyl-ACP  (cytosol_0)
   Genes: (fig|399742.10.peg.1748) or (fig|399742.10.peg.405)

116. 10-methyl-3-hydroxy-dodecanoyl-ACP hydro-lyase, EC 4.2.1.0
   10-methyl-3-hydroxy-dodecanoyl-ACP → H2O + 10-methyl-trans-dodec-2-enoyl-ACP  (cytosol_0)
   Genes: unknown gene

117. 10-methyl-trans-dodec-2-enoyl-ACP:NAD+ oxidoreductase (A-specific), EC 1.3.1.0
   NADH + H+ + 10-methyl-trans-dodec-2-enoyl-ACP → NAD + 10-methyl-dodecanoyl-ACP  (cytosol_0)
   Genes: fig|399742.10.peg.2331

118. 10-methyl-dodecanoyl-ACP:malonyl-[acyl-carrier-protein] C-acyltransferase (decarboxylating), EC 2.3.1.0
   Malonyl-acyl-carrierprotein- + 10-methyl-dodecanoyl-ACP → CO2 + ACP + 12-methyl-3-oxo-tetra-decanoyl-ACP  (cytosol_0)
   Genes: (fig|399742.10.peg.1746) and (fig|399742.10.peg.1750)

119. 12-methyl-3-oxo-tetra-decanoyl-ACP:NADP+ oxidoreductase, EC 1.1.1.0
   NADPH + H+ + 12-methyl-3-oxo-tetra-decanoyl-ACP ⇌ NADP + 12-methyl-3-hydroxy-tetra-decanoyl-ACP  (cytosol_0)
   Genes: (fig|399742.10.peg.1748) or (fig|399742.10.peg.405)

120. 12-methyl-3-hydroxy-tetra-decanoyl-ACP hydro-lyase, EC 4.2.1.0
   12-methyl-3-hydroxy-tetra-decanoyl-ACP → H2O + 12-methyl-trans-tetra-dec-2-enoyl-ACP  (cytosol_0)
   Genes: unknown gene

121. 12-methyl-trans-tetra-dec-2-enoyl-ACP:NAD+ oxidoreductase (A-specific), EC 1.3.1.0
   NADH + H+ + 12-methyl-trans-tetra-dec-2-enoyl-ACP → NAD + 12-methyl-tetra-decanoyl-ACP  (cytosol_0)
   Genes: fig|399742.10.peg.2331

122. 12-methyl-tetra-decanoyl-ACP:malonyl-[acyl-carrier-protein] C-acyltransferase (decarboxylating), EC 2.3.1.0
   Malonyl-acyl-carrierprotein- + 12-methyl-tetra-decanoyl-ACP → CO2 + ACP + 14-methyl-3-oxo-hexa-decanoyl-ACP  (cytosol_0)
   Genes: (fig|399742.10.peg.1746) and (fig|399742.10.peg.1750)

123. 14-methyl-3-oxo-hexa-decanoyl-ACP:NADP+ oxidoreductase, EC 1.1.1.0
   NADPH + H+ + 14-methyl-3-oxo-hexa-decanoyl-ACP ⇌ NADP + 14-methyl-3-hydroxy-hexa-decanoyl-ACP  (cytosol_0)
   Genes: (fig|399742.10.peg.1748) or (fig|399742.10.peg.405)

124. 14-methyl-3-hydroxy-hexa-decanoyl-ACP hydro-lyase, EC 4.2.1.0
   14-methyl-3-hydroxy-hexa-decanoyl-ACP → H2O + 14-methyl-trans-hexa-dec-2-enoyl-ACP  (cytosol_0)
   Genes: unknown gene

125. 14-methyl-trans-hexa-dec-2-enoyl-ACP:NAD+ oxidoreductase (A-specific), EC 1.3.1.0
   NADH + H+ + 14-methyl-trans-hexa-dec-2-enoyl-ACP → NAD + 14-methyl-hexa-decanoyl-ACP  (cytosol_0)
   Genes: fig|399742.10.peg.2331

126. 4-methyl-pentanoyl-ACP:malonyl-[acyl-carrier-protein] C-acyltransferase (decarboxylating), EC 2.3.1.0
   Malonyl-acyl-carrierprotein- + 4-methyl-pentanoyl-ACP → CO2 + ACP + 6-methyl-3-oxo-heptanoyl-ACP  (cytosol_0)
   Genes: (fig|399742.10.peg.1750) and (fig|399742.10.peg.1746)

127. 6-methyl-3-oxo-heptanoyl-ACP:NADP+ oxidoreductase, EC 1.1.1.0
   NADPH + H+ + 6-methyl-3-oxo-heptanoyl-ACP ⇌ NADP + 6-methyl-3-hydroxy-heptanoyl-ACP  (cytosol_0)
   Genes: (fig|399742.10.peg.1748) or (fig|399742.10.peg.405)

128. 6-methyl-heptanoyl-ACP:malonyl-[acyl-carrier-protein] C-acyltransferase (decarboxylating), EC 2.3.1.0
   Malonyl-acyl-carrierprotein- + 6-methyl-heptanoyl-ACP → CO2 + ACP + 8-methyl-3-oxo-nonanoyl-ACP  (cytosol_0)
   Genes: (fig|399742.10.peg.1746) and (fig|399742.10.peg.1750)

129. 8-methyl-3-oxo-nonanoyl-ACP:NADP+ oxidoreductase, EC 1.1.1.0
   NADPH + H+ + 8-methyl-3-oxo-nonanoyl-ACP ⇌ NADP + 8-methyl-3-hydroxy-nonanoyl-ACP  (cytosol_0)
   Genes: (fig|399742.10.peg.405) or (fig|399742.10.peg.1748)

130. 12-methyl-tridecanoyl-ACP:malonyl-[acyl-carrier-protein] C-acyltransferase (decarboxylating), EC 2.3.1.0
   Malonyl-acyl-carrierprotein- + 12-methyl-tridecanoyl-ACP → CO2 + ACP + 14-methyl-3-oxo-pentadecanoyl-ACP  (cytosol_0)
   Genes: (fig|399742.10.peg.1746) and (fig|399742.10.peg.1750)

131. 14-methyl-3-oxo-pentadecanoyl-ACP:NADP+ oxidoreductase, EC 1.1.1.0
   NADPH + H+ + 14-methyl-3-oxo-pentadecanoyl-ACP ⇌ NADP + 14-methyl-3-hydroxy-pentadecanoyl-ACP  (cytosol_0)
   Genes: (fig|399742.10.peg.405) or (fig|399742.10.peg.1748)